Carbapenem biosynthesis in an organism or community that the file does not name
Subsystem of model_Cauris2020 (icakin/Candidas), a genome-scale metabolic model of an organism or community that the file does not name. It holds 3 reactions and 2 genes.

1. ATP + L-Glutamate => ADP + L-Glutamyl 5-phosphate (R00239__cyto), EC 2.7.2.11
   C00002_ATP + C00025_L-Glutamate => C00008_ADP + C03287_L-Glutamyl 5-phosphate  (cytoplasmic)
   Genes: XP_025334515.1

2. L-Glutamate 5-semialdehyde + Orthophosphate + NADP+ => L-Glutamyl 5-phosphate + NADPH + H+ (R03313__cyto), EC 1.2.1.41
   C00005_NADPH + C00080_H+ + C03287_L-Glutamyl 5-phosphate => C01165_L-Glutamate 5-semialdehyde + C00009_Orthophosphate + C00006_NADP+  (cytoplasmic)
   Genes: XP_025335813.1

3. L-Glutamate 5-semialdehyde => (S)-1-Pyrroline-5-carboxylate + H2O (R03314__cyto)
   C01165_L-Glutamate 5-semialdehyde => C03912_(S)-1-Pyrroline-5-carboxylate + C00001  (cytoplasmic)

Genes: XP_025335813.1, XP_025334515.1